Cardiolipin Biosynthesis CL(i-13:0/a-13:0/i-15:0/18:2(9Z,11Z))[rac] (SMP0408836)

Organism: Mus musculus
Category: Metabolite Pathway / Metabolic

Description:
Cardiolipin (CL) is an important component of the inner mitochondrial membrane where it constitutes about 20% of the total lipid composition. It is essential for the optimal function of numerous enzymes that are involved in mitochondrial energy metabolism (Wikipedia). Cardiolipin biosynthesis occurs mainly in the mitochondria, but there also exists an alternative synthesis route for CDP-diacylglycerol that takes place in the endoplasmic reticulum. This second route may supplement this pathway. All membrane-localized enzymes are coloured dark green in the image. First, dihydroxyacetone phosphate (or glycerone phosphate) from glycolysis is used by the cytosolic enzyme glycerol-3-phosphate dehydrogenase [NAD(+)] to synthesize sn-glycerol 3-phosphate. Second, the mitochondrial outer membrane enzyme glycerol-3-phosphate acyltransferase esterifies an acyl-group to the sn-1 position of sn-glycerol 3-phosphate to form 1-acyl-sn-glycerol 3-phosphate (lysophosphatidic acid or LPA). Third, the enzyme 1-acyl-sn-glycerol-3-phosphate acyltransferase converts LPA into phosphatidic acid (PA or 1,2-diacyl-sn-glycerol 3-phosphate) by esterifying an acyl-group to the sn-2 position of the glycerol backbone. PA is then transferred to the inner mitochondrial membrane to continue cardiolipin synthesis. Fourth, magnesium-dependent phosphatidate cytidylyltransferase catalyzes the conversion of PA into CDP-diacylglycerol. Fifth, CDP-diacylglycerol--glycerol-3-phosphate 3-phosphatidyltransferase synthesizes phosphatidylglycerophosphate (PGP). Sixth, phosphatidylglycerophosphatase and protein-tyrosine phosphatase dephosphorylates PGP to form phosphatidylglycerol (PG). Last, cardiolipin synthase catalyzes the synthesis of cardiolipin by transferring a phosphatidyl group from a second CDP-diacylglycerol to PG. It requires a divalent metal cation cofactor.

References:
PMID 3027100, PMID 3755721, PMID 3015943, PMID 1721057, PMID 16682971, PMID 16141072